Cardiolipin Biosynthesis CL(13:0/15:0/i-22:0/i-24:0) (SMP0194975)

Organism: Homo sapiens
Category: Metabolite Pathway / Metabolic

Summary
Cardiolipin (CL) is an important component of the inner mitochondrial membrane where it constitutes about 20% of the total lipid composition. It is essential for the optimal function of numerous enzymes that are involved in mitochondrial energy metabolism (Wikipedia). Cardiolipin biosynthesis occurs mainly in the mitochondria, but there also exists an alternative synthesis route for CDP-diacylglycerol that takes place in the endoplasmic reticulum. This second route may supplement this pathway. All membrane-localized enzymes are coloured dark green in the image. First, dihydroxyacetone phosphate (or glycerone phosphate) from glycolysis is used by the cytosolic enzyme glycerol-3-phosphate dehydrogenase [NAD(+)] to synthesize sn-glycerol 3-phosphate. Second, the mitochondrial outer membrane enzyme glycerol-3-phosphate acyltransferase esterifies an acyl-group to the sn-1 position of sn-glycerol 3-phosphate to form 1-acyl-sn-glycerol 3-phosphate (lysophosphatidic acid or LPA). Third, the enzyme 1-acyl-sn-glycerol-3-phosphate acyltransferase converts LPA into phosphatidic acid (PA or 1,2-diacyl-sn-glycerol 3-phosphate) by esterifying an acyl-group to the sn-2 position of the glycerol backbone. PA is then transferred to the inner mitochondrial membrane to continue cardiolipin synthesis. Fourth, magnesium-dependent phosphatidate cytidylyltransferase catalyzes the conversion of PA into CDP-diacylglycerol. Fifth, CDP-diacylglycerol--glycerol-3-phosphate 3-phosphatidyltransferase synthesizes phosphatidylglycerophosphate (PGP). Sixth, phosphatidylglycerophosphatase and protein-tyrosine phosphatase dephosphorylates PGP to form phosphatidylglycerol (PG). Last, cardiolipin synthase catalyzes the synthesis of cardiolipin by transferring a phosphatidyl group from a second CDP-diacylglycerol to PG. It requires a divalent metal cation cofactor.

Reactions among these elements
1. Dihydroxyacetone phosphate + NADH => Glycerol 3-phosphate + NAD; enzyme: Glycerol-3-phosphate dehydrogenase [NAD(+)], cytoplasmic (GPD1)

Proteins
Glycerol-3-phosphate dehydrogenase [NAD(+)], cytoplasmic (GPD1, P21695); 1-Acyl-sn-glycerol-3-phosphate acyltransferase epsilon (AGPAT5, Q9NUQ2); Phosphatidate cytidylyltransferase 2 (CDS2, O95674); CDP-diacylglycerol--glycerol-3-phosphate 3-phosphatidyltransferase, mitochondrial (PGS1, Q32NB8); Phosphatidylglycerophosphatase and protein-tyrosine phosphatase 1 (PTPMT1, Q8WUK0); Cardiolipin synthase (CRLS1, Q9UJA2); Glycerol-3-phosphate acyltransferase

Genes in the diagram
GPAM

Metabolites
CDP-DG(i-22:0/i-24:0); Coenzyme A; Cytidine monophosphate; Cytidine triphosphate; Dihydroxyacetone phosphate; Glycerol 3-phosphate; Hydrogen Ion; NAD; NADH; Pentadecanoyl-CoA; PG(16:0/16:0); Phosphate; Pyrophosphate; Tridecanoyl-CoA; Water

References
PMID 16678169, PMID 21173190, PMID 22409430, PMID 16460752, PMID 24549054, PMID 7772607, PMID 14702039, PMID 17974005